PlantCoreMetabolism v1.3.0 (cropsinsilico/ODE_FBA_Photosynthesis2021): tyrosinebiosynthesisI
Organism: an organism or community that the file does not name
3 reactions and 5 genes.

- Chorismate → Prephenate in the plastid. CHORISMATEMUT-RXN:Chorismate mutase (EC 5.4.99.5), encoded by Glyma.01G054500 or Glyma.06G061700 or Glyma.02G113000 or Glyma.08G241000 or Glyma.02G113100.
- Prephenate + NAD → NADH + 0.18 P-HYDROXY-PHENYLPYRUVATE + 0.82 P-HYDROXY-PHENYLPYRUVATE + CARBON-DIOXIDE in the plastid. PREPHENATEDEHYDROG-RXN:Prephenate dehydrogenase (EC 1.3.1.12), no gene assigned.
- L-Glutamate + 0.18 P-HYDROXY-PHENYLPYRUVATE + 0.82 P-HYDROXY-PHENYLPYRUVATE ⇌ L-Tyrosine + 2-KETOGLUTARATE in the plastid. TYROSINE-AMINOTRANSFERASE-RXN:Aromatic amino acid transferase (EC 2.6.1.57), no gene assigned.

Genes: Glyma.01G054500, Glyma.06G061700, Glyma.02G113000, Glyma.08G241000, Glyma.02G113100